A KEGG organism pathway
Organism: Elizabethkingia sp. M8 (Prokaryotes > Bacteria > Bacteroidota > Elizabethkingia)
Projected from a reference pathway through KEGG orthologs, so not all of it need apply to this organism.

Reactions:
  L-Tyrosine => L-Tyrosyl-tRNA(Tyr). ATP + L-Tyrosine + tRNA(Tyr) <=> AMP + Diphosphate + L-Tyrosyl-tRNA(Tyr) (R02918, EC 6.1.1.1). Catalysed by tyrosyl-tRNA synthetase: JCR23_03280.
  L-Alanine => L-Alanyl-tRNA. ATP + L-Alanine + tRNA(Ala) <=> AMP + Diphosphate + L-Alanyl-tRNA (R03038, EC 6.1.1.7). Catalysed by alanyl-tRNA synthetase: alaS (JCR23_03730).
  L-Arginine => L-Arginyl-tRNA(Arg). ATP + L-Arginine + tRNA(Arg) <=> AMP + Diphosphate + L-Arginyl-tRNA(Arg) (R03646, EC 6.1.1.19). Catalysed by arginyl-tRNA synthetase: JCR23_07490.
  L-Asparagine => L-Asparaginyl-tRNA(Asn). ATP + L-Asparagine + tRNA(Asn) <=> AMP + Diphosphate + L-Asparaginyl-tRNA(Asn) (R03648, EC 6.1.1.22). Catalysed by asparaginyl-tRNA synthetase: asnS (JCR23_14245).
  L-Cysteine => L-Cysteinyl-tRNA(Cys). ATP + L-Cysteine + tRNA(Cys) <=> AMP + Diphosphate + L-Cysteinyl-tRNA(Cys) (R03650, EC 6.1.1.16). Catalysed by cysteinyl-tRNA synthetase: JCR23_08390.
  L-Glutamate => L-Glutamyl-tRNA(Gln). ATP + L-Glutamate + tRNA(Gln) <=> AMP + Diphosphate + L-Glutamyl-tRNA(Gln) (R03651, EC 6.1.1.24). Catalysed by nondiscriminating glutamyl-tRNA synthetase: JCR23_08815.
  L-Glutamine => Glutaminyl-tRNA. ATP + L-Glutamine + tRNA(Gln) <=> AMP + Diphosphate + Glutaminyl-tRNA (R03652, EC 6.1.1.18). Catalysed by glutaminyl-tRNA synthetase: JCR23_06625.
  Glycine => Glycyl-tRNA(Gly). ATP + Glycine + tRNA(Gly) <=> AMP + Diphosphate + Glycyl-tRNA(Gly) (R03654, EC 6.1.1.14). Catalysed by glycyl-tRNA synthetase: JCR23_11020.
  L-Histidine => L-Histidyl-tRNA(His). ATP + L-Histidine + tRNA(His) <=> AMP + Diphosphate + L-Histidyl-tRNA(His) (R03655, EC 6.1.1.21). Catalysed by histidyl-tRNA synthetase: JCR23_01680.
  L-Isoleucine => L-Isoleucyl-tRNA(Ile). ATP + L-Isoleucine + tRNA(Ile) <=> AMP + Diphosphate + L-Isoleucyl-tRNA(Ile) (R03656, EC 6.1.1.5). Catalysed by isoleucyl-tRNA synthetase: JCR23_09160.
  L-Leucine => L-Leucyl-tRNA. ATP + L-Leucine + tRNA(Leu) <=> AMP + Diphosphate + L-Leucyl-tRNA (R03657, EC 6.1.1.4). Catalysed by leucyl-tRNA synthetase: JCR23_08655.
  L-Lysine => L-Lysyl-tRNA. ATP + L-Lysine + tRNA(Lys) <=> AMP + Diphosphate + L-Lysyl-tRNA (R03658, EC 6.1.1.6). Catalysed by lysyl-tRNA synthetase, class II: lysS (JCR23_00840).
  L-Methionine => L-Methionyl-tRNA. ATP + L-Methionine + tRNA(Met) <=> AMP + Diphosphate + L-Methionyl-tRNA (R03659, EC 6.1.1.10). Catalysed by methionyl-tRNA synthetase: metG (JCR23_01200).
  L-Methionyl-tRNA + 10-Formyltetrahydrofolate <=> Tetrahydrofolate + N-Formylmethionyl-tRNA (R03940, EC 2.1.2.9). Catalysed by methionyl-tRNA formyltransferase: JCR23_07970.
  L-Phenylalanine => L-Phenylalanyl-tRNA(Phe). ATP + L-Phenylalanine + tRNA(Phe) <=> AMP + Diphosphate + L-Phenylalanyl-tRNA(Phe) (R03660, EC 6.1.1.20). Catalysed by phenylalanyl-tRNA synthetase alpha chain: pheS (JCR23_04245); phenylalanyl-tRNA synthetase beta chain: JCR23_02720.
  L-Proline => L-Prolyl-tRNA(Pro). ATP + L-Proline + tRNA(Pro) <=> AMP + Diphosphate + L-Prolyl-tRNA(Pro) (R03661, EC 6.1.1.15). Catalysed by prolyl-tRNA synthetase: JCR23_05190.
  L-Serine => L-Seryl-tRNA(Ser). ATP + L-Serine + tRNA(Ser) <=> AMP + Diphosphate + L-Seryl-tRNA(Ser) (R03662, EC 6.1.1.11). Catalysed by seryl-tRNA synthetase: serS (JCR23_11475).
  L-Threonine => L-Threonyl-tRNA(Thr). ATP + L-Threonine + tRNA(Thr) <=> AMP + Diphosphate + L-Threonyl-tRNA(Thr) (R03663, EC 6.1.1.3). Catalysed by threonyl-tRNA synthetase: thrS (JCR23_01980).
  L-Tryptophan => L-Tryptophanyl-tRNA(Trp). ATP + L-Tryptophan + tRNA(Trp) <=> AMP + Diphosphate + L-Tryptophanyl-tRNA(Trp) (R03664, EC 6.1.1.2). Catalysed by tryptophanyl-tRNA synthetase: trpS (JCR23_09205).
  L-Valine => L-Valyl-tRNA(Val). ATP + L-Valine + tRNA(Val) <=> AMP + Diphosphate + L-Valyl-tRNA(Val) (R03665, EC 6.1.1.9). Catalysed by valyl-tRNA synthetase: JCR23_14285.
  L-Aspartate => L-Aspartyl-tRNA(Asp). tRNA(Asp) + L-Aspartate + ATP <=> L-Aspartyl-tRNA(Asp) + Diphosphate + AMP (R05577, EC 6.1.1.12). Catalysed by aspartyl-tRNA synthetase: aspS (JCR23_08555).
  L-Glutamate => L-Glutamyl-tRNA(Glu). tRNA(Glu) + L-Glutamate + ATP <=> L-Glutamyl-tRNA(Glu) + Diphosphate + AMP (R05578, EC 6.1.1.24). Catalysed by nondiscriminating glutamyl-tRNA synthetase: JCR23_08815.
  L-Serine => L-Seryl-tRNA(Sec). ATP + L-Serine + tRNA(Sec) <=> AMP + Diphosphate + L-Seryl-tRNA(Sec) (R08218, EC 6.1.1.11). Catalysed by seryl-tRNA synthetase: serS.

This pathway is Aminoacyl-tRNA biosynthesis - Elizabethkingia sp. M8.
KEGG pathway eliz00970
Class: Genetic Information Processing > Translation
